Tropane, piperidine and pyridine alkaloid biosynthesis in Coprothermobacter proteolyticus (strain ATCC 35245 / DSM 5265 / BT)
Subsystem of Path2Models BMID000000140838, a genome-scale metabolic model of Coprothermobacter proteolyticus (strain ATCC 35245 / DSM 5265 / BT). It holds 2 reactions and 2 genes.
The model assigns no subsystems; reactions are grouped by the KEGG pathway of their KEGG reaction, so a group may be only a fragment of its pathway. Arrows are two-way because the pipeline did not curate directions.

reaction | equation | compartment | EC | gene rule | PMID
MNXR32168_i: L-Phenylalanine:2-oxoglutarate aminotransferase | 2-oxoglutarate + L-phenylalanine <-> keto-phenylpyruvate + L-glutamate | intracellular | 2.6.1.1, 2.6.1.24, 2.6.1.42, 2.6.1.5, 2.6.1.57, 2.6.1.58, 2.6.1.60, 2.6.1.7, 2.6.1.9 | COPRO5265_0279 or MetaCyc_GH7M_1184_MONOMER | -
MNXR8072_i: L-phenylalanine:pyruvate aminotransferase | pyruvate + L-phenylalanine <-> keto-phenylpyruvate + L-alanine zwitterion | intracellular | 2.6.1.58 | COPRO5265_0279 | -

Genes: COPRO5265_0279, MetaCyc_GH7M_1184_MONOMER